One subsystem of AGORA2 Bacillus atrophaeus Detrick 2, a genome-scale metabolic model of Bacillus atrophaeus Detrick 2, version 2.01: 36 reactions and 35 genes.

reaction | equation | compartment | EC | gene rule | PMID
alcophosphamide:NAD+ oxidoreductase | Aldophosphamide + H+ + NADH ⇌ Alcophosphamide + NAD+ | cytosol | - | WP_003327219.1 or WP_003326009.1 or BATRDET2_RS02825 or WP_003327856.1 or WP_003327930.1 | -
benzene-1,4-dicarboxylate, NADH:oxygen oxidoreductase | 1,4-Benzenedicarboxylic acid + H+ + NADH + O2 → (3S,4R)-3,4-Dihydroxycyclohexa-1,5-diene-1,4-dicarboxylate + NAD+ | cytosol | - | WP_003326026.1 | -
4-Chlorobiphenyl Reductase | 4-Monochloro-biphenyl + H+ + NADPH + O2 → cis-2,3-Dihydro-2,3-dihydroxy-4-chlorobiphenyl + NADP+ | cytosol | - | ytvA [WP_003324980.1] | -
2-carboxybenzaldehyde dehydrogenase | H2O + NAD+ + o-Formylbenzoic acid ⇌ 2 H+ + NADH + Phthalate | cytosol | - | BATRDET2_RS15450 or WP_003328886.1 | -
Acetyl-CoA:chloramphenicol O3-acetyltransferase | Acetyl-CoA + Chloramphenicol ⇌ Chloramphenicol 3-acetate + CoA | cytosol | - | BATRDET2_RS01770 | -
Cyanohydrin benzaldehyde-lyase | Cyanohydrin ⇌ hydrogen cyanide + Ketone | cytosol | - | WP_003325673.1 | -
cis-3-Chloro-2-propene-1-ol:NAD+ oxidoreductase | cis-3-Chloro-2-propene-1-ol + NAD+ ⇌ cis-3-Chloroallyl aldehyde + H+ + NADH | cytosol | - | WP_003327219.1 or BATRDET2_RS02825 or WP_003326009.1 or WP_003327856.1 or WP_003327930.1 | -
Cyromazine hydrolase | Cyclopropylmelamine + H2O + H+ ⇌ N-Cyclopropylammeline + Ammonium | cytosol | - | BATRDET2_RS04130 | -
N-Cyclopropylammeline Hydrolase | N-Cyclopropylammeline + H2O + H+ ⇌ N-Cyclopropylammelide + Ammonium | cytosol | - | BATRDET2_RS04130 | -
N-Cyclopropylammelide Hydrolase | N-Cyclopropylammelide + H2O + H+ ⇌ Cyanuric acid + Cyclopropylamine | cytosol | - | BATRDET2_RS04130 | -
Malonyl-CoA:3,4-dichloroaniline N-malonyltransferase | 3,4-Dichloroaniline + Malonyl-CoA ⇌ N-(3,4-Dichlorophenyl)-malonamate + CoA | cytosol | - | BATRDET2_RS01655 | -
Dichloromethane chloride-lyase (chloride-hydrolysing) | Dichloromethane + H2O ⇌ 2 Hydrochloric Acid + formaldehyde | cytosol | - | BATRDET2_RS05230 | -
formaldehyde:NAD+ oxidoreductase (mycothiol-formylating) | formaldehyde + Mycothiol + NAD+ ⇌ H+ + NADH + S-Formylmycothiol | cytosol | - | BATRDET2_RS15450 or WP_003328886.1 | -
2,3-dihydroxybenzenesulfonate 2,3-dioxygenase | 2,3-Dihydroxybenzenesulfonate + H2O + O2 → 2-Hydroxymuconate + 3 H+ + Sulfite | cytosol | - | WP_004430549.1 | -
2-hydroxybiphenyl-2-sulfinate sulfohydrolase | H2O + 2-(2-Hydroxyphenyl)benzenesulfinate ⇌ 2-Hydroxybiphenyl + H+ + Sulfite | cytosol | - | BATRDET2_RS16005 | -
5,6-dihydro-5-fluorouracil amidohydrolase | 5,6-Dihydro-5-fluorouracil + H2O ⇌ alpha-Fluoro-beta-ureidopropionic acid + H+ | cytosol | - | BATRDET2_RS17855 or BATRDET2_RS03385 or BATRDET2_RS03575 | -
5-deoxy-5-fluorocytidine aminohydrolase | 5-Deoxy-5-fluorocytidine + H2O + H+ ⇌ 5-Deoxy-5-fluorouridine + Ammonium | cytosol | - | BATRDET2_RS13755 | -
N-Formimino-L-aspartate iminohydrolase | H2O + N-Formimino-L-aspartate ⇌ N-Formyl-L-aspartate + Ammonium | cytosol | - | BATRDET2_RS11925 | -
ATP:5-fluorodeoxyuridine 5-phosphotransferase | 5-Fluorodeoxyuridine + ATP ⇌ 5-Fluorodeoxyuridine monophosphate + ADP | cytosol | - | WP_003327644.1 or WP_003329009.1 | -
5-fluorouridine monophosphate:diphosphate phospho-alpha-D-ribosyl-transferase | 5-Fluorouracil + H+ + 5-Phospho-alpha-D-ribose 1-diphosphate ⇌ 5-Fluorouridine monophosphate + Diphosphate | cytosol | - | purF [WP_003328468.1] or WP_003326720.1 or BATRDET2_RS18070 | -
4-Hydroxybenzoylformate carboxy-lyase | 4-Hydroxybenzoylformate + H+ ⇌ 4-Hydroxybenzaldehyde (iJN746) + CO2 | cytosol | - | BATRDET2_RS19300 | -
Trichloroethanol:NAD+ Oxidoreductase | Chloral Hydrate + H+ + NADH → Trichloroethanol + H2O + NAD+ | cytosol | 1.1.1.1 | BATRDET2_RS02825 or WP_003326009.1 or WP_003327930.1 or WP_003327856.1 or WP_003327219.1 | -
4-Hydroxymethylsalicylaldehyde: NAD+ Oxidoreductase | 2-Hydroxy-4-hydroxymethyl-benzaldehyde + H2O + NAD+ ⇌ 4-Hydroxymethylsalicylate + 2 H+ + NADH | cytosol | - | WP_003328886.1 or BATRDET2_RS15450 | -
1-Hydroxy-2-naphthaldehyde: NAD+ Oxidoreductase | 1-Hydroxy-2-naphthaldehyde + H2O + NAD+ ⇌ 1-Hydroxy-2-naphthoate + 2 H+ + NADH | cytosol | - | WP_003328886.1 or BATRDET2_RS15450 | -
4-hydroxy-5-phenyltetrahydro-1,3-oxazin-2-one:NAD+ oxidoreductase | 4-Hydroxy-5-phenyltetrahydro-1,3-oxazin-2-one + NAD+ ⇌ 5-Phenyl-1,3-oxazinane-2,4-dione + H+ + NADH | cytosol | - | WP_003327219.1 or BATRDET2_RS02825 or WP_003326009.1 or WP_003327930.1 or WP_003327856.1 | -
ATP:5-methyldeoxycytidine-5-phosphate phosphotransferase | ATP + Deoxy-5-methylcytidylate ⇌ 5-Methyldeoxycytidine diphosphate + ADP | cytosol | - | pyrH [WP_003328912.1] | -
3-Methylsalicylaldehyde: NAD+ Oxidoreductase | H2O + 2-Hydroxy-3-methylbenzaldehyde + NAD+ ⇌ 3-Methylsalicylate + 2 H+ + NADH | cytosol | - | BATRDET2_RS15450 or WP_003328886.1 | -
1-Naphthaldehyde: NAD+ Oxidoreductase | 1-Naphthaldehyde + H2O + NAD+ ⇌ alpha-Naphthoic acid + 2 H+ + NADH | cytosol | - | WP_003328886.1 or BATRDET2_RS15450 | -
2-Naphthaldehyde: NAD+ Oxidoreductase | 2-Naphthaldehyde + H2O + NAD+ ⇌ beta-Naphthoic acid + 2 H+ + NADH | cytosol | - | WP_003328886.1 or BATRDET2_RS15450 | -
Penicillin hydrolase | H2O + Penicillin ⇌ H+ + Penicilloic acid | cytosol | - | BATRDET2_RS03575 or BATRDET2_RS17855 or BATRDET2_RS03385 | -
Penicillin G Hydrolase | H2O + Penicillin G → Benzylpenicilloic acid + H+ | cytosol | - | BATRDET2_RS03575 or BATRDET2_RS03385 or BATRDET2_RS17855 | -
2-phenyl-1,3-propanediol monocarbamate:NAD+ oxidoreductase | 2-Phenyl-1,3-propanediol monocarbamate + NAD+ ⇌ 3-Carbamoyl-2-phenylpropionaldehyde + H+ + NADH | cytosol | - | WP_003327219.1 or WP_003327930.1 or WP_003327856.1 or BATRDET2_RS02825 or WP_003326009.1 | -
ATP:streptomycin 6-phosphotransferase | ATP + Streptomycin ⇌ ADP + Streptomycin 6-phosphate | cytosol | - | BATRDET2_RS18945 or BATRDET2_RS14495 or WP_013390586.1 or BATRDET2_RS18950 | -
trans-3-Chloro-2-propene-1-ol:NAD+ oxidoreductase | NAD+ + trans-3-Chloro-2-propene-1-ol ⇌ H+ + NADH + trans-3-Chloroallyl aldehyde | cytosol | - | WP_003327219.1 or WP_003326009.1 or BATRDET2_RS02825 or WP_003327856.1 or WP_003327930.1 | -
6-thioinosine 5-monophosphate:NAD+ oxidoreductase | 6-Thioinosine 5-monophosphate + H2O + NAD+ ⇌ 6-Thioxanthine 5-monophosphate + H+ + NADH | cytosol | - | guaB [WP_010788758.1] | -
ATP:viomycin O-phosphotransferase | ATP + Viomycin ⇌ ADP + H+ + O-Phosphoviomycin | cytosol | - | AAHT65_RS10620 [WP_003328434.1] or BATRDET2_RS04270 | -

Genes: WP_003327219.1, WP_003326009.1, BATRDET2_RS02825, WP_003327856.1, WP_003327930.1, WP_003326026.1, ytvA, BATRDET2_RS15450, WP_003328886.1, BATRDET2_RS01770, WP_003325673.1, BATRDET2_RS04130, BATRDET2_RS01655, BATRDET2_RS05230, WP_004430549.1, BATRDET2_RS17855, BATRDET2_RS03385, BATRDET2_RS03575, BATRDET2_RS13755, BATRDET2_RS11925, WP_003327644.1, WP_003329009.1, purF, WP_003326720.1, BATRDET2_RS18070, BATRDET2_RS16005, BATRDET2_RS19300, pyrH, BATRDET2_RS18945, BATRDET2_RS14495, WP_013390586.1, BATRDET2_RS18950, guaB, AAHT65_RS10620, BATRDET2_RS04270

Subsystem: Xenobiotics metabolism